211880.31 (emmamglass/PATHGENN): Porphyrin and chlorophyll metabolism
Organism: Leptospira interrogans serovar Canicola
45 reactions and 45 genes.
The model file names no subsystems; reactions are grouped by the subsystem or pathway that their identifiers have in BiGG, VMH, KEGG or MetaCyc, so a group may be only a fragment of its pathway.
Identifiers like lil:LB_155 are KEGG genes, often of other species, which seem to stand in for this genome's matching genes.

1. ATP:cobinamide Cobeta-adenosyltransferase, EC 2.5.1.17
   Cobinamide + ATP <-> Triphosphate + Adenosyl cobinamide  (cytosol)
   Genes: lil:LB_155 or tto:Thethe_02117 or lil:LA_2415

2. ATP:cob(I)yrinic acid-a,c-diamide Cobeta-adenosyltransferase, EC 2.5.1.17
   Cob(I)yrinate diamide + ATP <-> Adenosyl cobyrinate diamide + Triphosphate  (cytosol)
   Genes: lil:LB_155 or tto:Thethe_02117 or lil:LA_2415

3. Atp:Cob(I)Alamin Co-Beta-Adenosyltransferase, EC 2.5.1.17
   Cbl + ATP <-> Calomide + Triphosphate  (cytosol)
   Genes: lil:LB_155 or tto:Thethe_02117 or lil:LA_2415

4. Cobs, EC 2.7.8.26
   alpha-Ribazole + Adenosylcobinamide-GDP <-> H+ + GMP + Calomide  (cytosol)
   Genes: lil:LA_4205

5. adenosylcobyric acid synthase (glutamine-hydrolysing), EC 6.3.5.10
   4 H2O + 4 ATP + 4 L-Glutamine + Adenosyl cobyrinate diamide <-> Adenosylcobyric acid + 4 ADP + 4 Phosphate + 4 L-Glutamate + 4 H+  (cytosol)
   Genes: lil:LB_151

6. Cobyrinate:L-Glutamine Amido-Ligase (Adp-Forming), EC 6.3.5.11
   2 H2O + 2 ATP + 2 L-Glutamine + Cobyrinate <-> 2 ADP + 2 Phosphate + 2 L-Glutamate + 2 H+ + Cob(II)yrinate diamide  (cytosol)
   Genes: lic:LIC_20124

7. rxn06887, EC 6.3.5.9
   2 H2O + 2 ATP + 2 L-Glutamine + Hydrogenobyrinate <-> 2 ADP + 2 Phosphate + 2 L-Glutamate + 2 H+ + Hydrogenobyrinate diamide  (cytosol)
   Genes: lic:LIC_20124

8. Hydrogenobyrinic-Acid-A,C-Diamide:Cobalt Cobalt-Ligase (Adp-Forming), EC 6.6.1.2
   Co2+ + Hydrogenobyrinate diamide + H2O + ATP <-> Cob(II)yrinate diamide + ADP + Phosphate + 5 H+  (cytosol)
   Genes: deu:DBW_0325

9. Adenosylcobinamide-Phosphate Synthase, EC 6.3.1.10
   (R)-1-Aminopropan-2-yl phosphate + ATP + Adenosylcobyric acid <-> ADP + Phosphate + H+ + Adenosyl cobinamide phosphate  (cytosol)
   Genes: lil:LB_150

10. rxn04413, EC 2.7.1.156
   Adenosyl cobinamide + GTP <-> Adenosyl cobinamide phosphate + GDP + H+  (cytosol)
   Genes: lil:LB_152

11. Adenosyl cobinamide phosphate guanyltransferase, EC 2.7.7.62
   GTP + Adenosyl cobinamide phosphate <-> Adenosylcobinamide-GDP + PPi  (cytosol)
   Genes: lil:LB_152

12. Adenosyl cobinamide kinase, EC 2.7.1.156
   Adenosyl cobinamide + ATP <-> Adenosyl cobinamide phosphate + ADP + H+  (cytosol)
   Genes: lil:LB_152

13. adenosylcobyric acid:(R)-1-aminopropan-2-ol ligase (ADP-forming), EC 6.3.1.10
   1-Aminopropan-2-ol + ATP + Adenosylcobyric acid <-> ADP + Phosphate + H+ + Adenosyl cobinamide  (cytosol)
   Genes: lil:LB_150

14. adenosylcobinamide amidohydrolase, EC 3.5.1.90
   1-Aminopropan-2-ol + Adenosylcobyric acid <-> H2O + Adenosyl cobinamide  (cytosol)
   Genes: fnf:BSQ88_02390

15. CobT, EC 2.4.2.21
   Dimethylbenzimidazole + Nicotinate ribonucleotide <-> H+ + Niacin + alpha-Ribazole 5'-phosphate  (cytosol)
   Genes: lic:LIC_13356

16. alpha-ribazole 5-phosphate phosphatase, EC 3.1.3.73
   alpha-Ribazole 5'-phosphate + H2O -> alpha-Ribazole + Phosphate  (cytosol)
   Genes: ccj:UL81_08255 or lic:LIC_13358

17. RXN-10642, EC 4.1.1.37
   UroporphyrinogenI + 4 H+ -> CoproporphyrinogenI + 4 CO2  (cytosol)
   Genes: lil:LB_016

18. S-Adenosyl-L-Methionine:1-Precorrin-6Y C5,15-Methyltransferase (C-12-Decarboxylating), EC 2.1.1.132
   Precorrin 6B + 2 S-Adenosyl-L-methionine <-> Precorrin 8 + CO2 + 2 S-Adenosyl-homocysteine + 2 H+  (cytosol)
   Genes: lil:LB_160

19. Uroporphyrinogen Methyltransferase, EC 2.1.1.107
   UroporphyrinogenIII + 2 S-Adenosyl-L-methionine <-> Precorrin 2 + 2 S-Adenosyl-homocysteine + H+  (cytosol)
   Genes: lil:LA_4218

20. S-adenosyl-L-methionine:precorrin-4 C11 methyltransferase, EC 2.1.1.133
   Precorrin 4 + S-Adenosyl-L-methionine <-> Precorrin 5 + S-Adenosyl-homocysteine + H+  (cytosol)
   Genes: lil:LB_156

21. Precorrin-4 C11-Methyltransferase, EC 2.1.1.133
   Cobalt-precorrin 4 + S-Adenosyl-L-methionine <-> Cobalt-precorrin 5 + S-Adenosyl-homocysteine  (cytosol)
   Genes: lil:LB_156

22. S-Adenosyl-L-methionine:precorrin-4 C20-methyltransferase, EC 2.1.1.130
   S-Adenosyl-L-methionine + Precorrin 2 <-> Precorrin 3A + S-Adenosyl-homocysteine + H+  (cytosol)
   Genes: lic:LIC_20129

23. S-adenosyl-L-methionine:cobalt-factor-II C20-methyltransferase, EC 2.1.1.151
   S-Adenosyl-L-methionine + Cobalt-precorrin 2 <-> Cobalt-factor III + S-Adenosyl-homocysteine + H+  (cytosol)
   Genes: lic:LIC_20129

24. S-Adenosyl-L-Methionine:Cobalt-Precorrin-5B (C1)-Methyltransferase, EC 2.1.1.195
   S-Adenosyl-L-methionine + Cobalt-precorrin 5B <-> Cobalt-precorrin 6 + S-Adenosyl-homocysteine + H+  (cytosol)
   Genes: lic:LIC_20132 or pth:PTH_0951

25. S-Adenosyl-L-methionine:precorrin-3B C17-methyltransferase, EC 2.1.1.131
   Precorrin 3B + S-Adenosyl-L-methionine <-> Precorrin 4 + S-Adenosyl-homocysteine + 2 H+  (cytosol)
   Genes: ful:C4N20_15045 or lis:LIL_20138

26. precorrin-3B C17-methyltransferase, EC 2.1.1.131
   Cobalt-precorrin 3 + S-Adenosyl-L-methionine <-> Cobalt-precorrin 4 + S-Adenosyl-homocysteine + H+  (cytosol)
   Genes: ful:C4N20_15045 or lis:LIL_20138

27. Cobalt-Precorrin5A Hydrolase, EC 3.7.1.12
   H2O + Cobalt-precorrin 5 <-> Cobalt-precorrin 5B + H+ + Acetaldehyde  (cytosol)
   Genes: lil:LB_158

28. S-Adenosyl-L-methionine:uroporphyrin-III C-methyltransferase, EC 1.3.1.76
   NAD + Precorrin 2 <-> NADH + 2 H+ + Sirohydrochlorin  (cytosol)
   Genes: lil:LA_4217

29. Sirohydrochlorin Ferrochelatase, EC 4.99.1.4
   Sirohydrochlorin + Fe2+ <-> Siroheme + 2 H+  (cytosol)
   Genes: lil:LA_4217

30. Anaerobic Cobalt Chelatase, EC 4.99.1.3
   Co2+ + Sirohydrochlorin <-> Cobalt-precorrin 2 + 2 H+  (cytosol)
   Genes: kal:KALB_1452 or lbj:LBJ_4177 or cfus:CYFUS_006241

31. Precorrin 8X 11,12-methylmutase, EC 5.4.1.2, 5.4.99.61
   3 H+ + Precorrin 8 <-> Hydrogenobyrinate  (cytosol)
   Genes: lic:LIC_20131

32. precorrin-8X methylmutase, EC 5.4.1.2, 5.4.99.60
   Cobalt-precorrin 8 <-> Cobyrinate + H+  (cytosol)
   Genes: lic:LIC_20131

33. (S)-4-Amino-5-oxopentanoate 4,5-aminomutase, EC 5.4.3.8
   L-Glutamate1-semialdehyde <-> 5-Aminolevulinate  (cytosol)
   Genes: tee:Tel_08575 or apre:CNX65_15855 or lil:LB_013

34. 5-Aminolevulinate hydro-lyase(adding 5-aminolevulinate and, EC 4.2.1.24
   2 5-Aminolevulinate -> Porphobilinogen + 2 H2O + H+  (cytosol)
   Genes: lil:LB_012

35. (4-[2-carboxyethyl]-3-[carboxymethyl]pyrrol-2-yl)methyltransferase (hydrolysing), EC 2.5.1.61, 4.3.1.8
   H2O + 4 Porphobilinogen -> 4 NH3 + Hydroxymethylbilane  (cytosol)
   Genes: lil:LB_011

36. Hydroxymethylbilane hydro-lyase(cyclizing), EC 4.2.1.75
   Hydroxymethylbilane <-> H2O + UroporphyrinogenIII  (cytosol)
   Genes: ial:IALB_0540

37. Uroporphyrinogen Iii Decarboxylase, EC 4.1.1.37
   4 H+ + UroporphyrinogenIII -> CoproporphyrinogenIII + 4 CO2  (cytosol)
   Genes: lil:LB_016

38. Coproporphyrinogen-Iii:S-Adenosyl-L-Methionine Oxidoreductase(Decarboxylating), EC 1.3.98.3, 1.3.99.22
   2 S-Adenosyl-L-methionine + CoproporphyrinogenIII <-> 2 5'-Deoxyadenosine + 2 CO2 + 2 L-Methionine + ProtoporphyrinogenIX  (cytosol)
   Genes: fnf:BSQ88_05960 or lil:LB_017

39. Protoporphyrinogen Oxidase (Ppox), EC 1.3.3.4
   2 ProtoporphyrinogenIX + 3 O2 <-> 6 H2O + 2 Protoporphyrin  (cytosol)
   Genes: lil:LB_020 or mro:MROS_0605

40. Magnesium-protoporphyrin IX chelatase, EC 6.6.1.1
   Mg + Protoporphyrin + H2O + ATP <-> Mg-protoporphyrin IX + ADP + Phosphate + 3 H+  (cytosol)
   Genes: mka:MK0192 or tpz:Tph_c17350 or paut:Pdca_14000

41. FCLT, EC 4.99.1.1
   Protoporphyrin + Fe2+ <-> Heme + 2 H+  (cytosol)
   Genes: lis:LIL_20018

42. Heme O Biosynthesis, EC 2.5.1.-
   H2O + Heme + Farnesyldiphosphate <-> hemeO + PPi + H+  (cytosol)
   Genes: lil:LA_0237

43. Ferroxidase, Iron Ii:Oxygen Oxidoreductase, EC 1.16.3.1
   O2 + 4 H+ + 4 Fe2+ <-> 4 fe3 + 2 H2O  (cytosol)
   Genes: lil:LA_2690

44. RXN-5285, EC 1.3.1.33
   Divinylprotochlorophyllide + NADPH + H+ <-> Divinyl chlorophyllide a + NADP  (cytosol)
   Genes: prm:EW15_1629

45. Chlorophyllide-a:NADP+ 7,8-oxidoreductase, EC 1.3.1.33
   Chlorophyllide + NADP <-> Protochlorophyllide + NADPH + H+  (cytosol)
   Genes: prm:EW15_1629